Pathway: Aminoacyl-tRNA biosynthesis - Prosthecochloris sp. SCSIO W1101
KEGG pathway prow00970
Organism: Prosthecochloris sp. SCSIO W1101 (Prokaryotes > Bacteria > Chlorobiota > Prosthecochloris)
The steps and any description are KEGG's general ones. This genome's genes are matched to them by orthology.
Class: Genetic Information Processing > Translation

[Reactions]
* L-Asparaginyl-tRNA(Asn) => L-Aspartyl-tRNA(Asn). L-Asparaginyl-tRNA(Asn) + L-Glutamate + Orthophosphate + ADP <=> L-Aspartyl-tRNA(Asn) + L-Glutamine + ATP + H2O (R04212, EC 6.3.5.6). Catalysed by aspartyl-tRNA(Asn)/glutamyl-tRNA(Gln) amidotransferase subunit A: gatA (OO006_11930); aspartyl-tRNA(Asn)/glutamyl-tRNA(Gln) amidotransferase subunit B: gatB (OO006_01350); aspartyl-tRNA(Asn)/glutamyl-tRNA(Gln) amidotransferase subunit C: gatC (OO006_02310).
* Glutaminyl-tRNA => L-Glutamyl-tRNA(Gln). Glutaminyl-tRNA + L-Glutamate + Orthophosphate + ADP <=> L-Glutamyl-tRNA(Gln) + L-Glutamine + ATP + H2O (R03905, EC 6.3.5.7). Catalysed by aspartyl-tRNA(Asn)/glutamyl-tRNA(Gln) amidotransferase subunit A: gatA; aspartyl-tRNA(Asn)/glutamyl-tRNA(Gln) amidotransferase subunit B: gatB; aspartyl-tRNA(Asn)/glutamyl-tRNA(Gln) amidotransferase subunit C: gatC.
* L-Glutamate => L-Glutamyl-tRNA(Glu). tRNA(Glu) + L-Glutamate + ATP <=> L-Glutamyl-tRNA(Glu) + Diphosphate + AMP (R05578, EC 6.1.1.17). Catalysed by glutamyl-tRNA synthetase: gltX (OO006_02705).

[Other genes on the map]
* OO006_00600: tRNA-Ala [K14218]
* OO006_00705: tRNA-Ala [K14218]
* OO006_09445: tRNA-Ala [K14218]
* OO006_13760: tRNA-Ala [K14218]
* OO006_03440: tRNA-Arg [K14219]
* OO006_04770: tRNA-Arg [K14219]
* OO006_05360: tRNA-Arg [K14219]
* OO006_12895: tRNA-Arg [K14219]
* OO006_00890: tRNA-Asn [K14220]
* OO006_02295: tRNA-Asp [K14221]
* OO006_05915: tRNA-Cys [K14222]
* OO006_03425: tRNA-Gln [K14223]
* OO006_04720: tRNA-Gln [K14223]
* OO006_03445: tRNA-Glu [K14224]
* OO006_04780: tRNA-Glu [K14224]
* OO006_01475: tRNA-Gly [K14225]
* OO006_08435: tRNA-Gly [K14225]
* OO006_10665: tRNA-Gly [K14225]
* OO006_04775: tRNA-His [K14226]
* OO006_00595: tRNA-Ile [K14227]
* OO006_00700: tRNA-Ile [K14227]
* OO006_04925: tRNA-Leu [K14228]
* OO006_04930: tRNA-Leu [K14228]
* OO006_08670: tRNA-Leu [K14228]
* OO006_11990: tRNA-Leu [K14228]
* OO006_12345: tRNA-Leu [K14228]
* OO006_04820: tRNA-Lys [K14229]
* OO006_11995: tRNA-Lys [K14229]
* OO006_03450: tRNA-Ile [K14230]
* OO006_07815: tRNA-Met [K14230]
* OO006_08430: tRNA-Met [K14230]
* OO006_02710: tRNA-Phe [K14231]
* OO006_04765: tRNA-Pro [K14232]
* OO006_05365: tRNA-Pro [K14232]
* OO006_12500: tRNA-Pro [K14232]
* OO006_08305: tRNA-Ser [K14233]
* OO006_08310: tRNA-Ser [K14233]
* OO006_08315: tRNA-Ser [K14233]
* OO006_10680: tRNA-Ser [K14233]
* OO006_00185: tRNA-Thr [K14234]
* OO006_12790: tRNA-Thr [K14234]
* OO006_12800: tRNA-Thr [K14234]
* OO006_12785: tRNA-Trp [K14235]
* OO006_12795: tRNA-Tyr [K14236]
* OO006_00430: tRNA-Val [K14237]
* OO006_09685: tRNA-Val [K14237]
